# Nucleotide metabolism - Corynebacterium glutamicum R
KEGG pathway cgt01232
Organism: Corynebacterium glutamicum R (Prokaryotes > Bacteria > Actinomycetota > Corynebacterium)
Derived from the reference map by orthology, which does not show that the pathway is active here.
Class: Pathway map

Deoxyribonucleotide biosynthesis, ADP/GDP/CDP/UDP => dATP/dGTP/dCTP/dUTP (module M00053, complete in this genome)
Step 1: ADP => dADP. dADP + Thioredoxin disulfide + H2O <=> Thioredoxin + ADP (R02017, EC 1.17.4.1). Catalysed by ribonucleoside-diphosphate reductase alpha chain: cgR_2437; ribonucleoside-diphosphate reductase beta chain: cgR_2432.
Step 2: dADP <=> dATP. ATP + dADP <=> ADP + dATP (R01137, EC 2.7.4.6). Catalysed by nucleoside-diphosphate kinase: cgR_2252.
Step 3: New starting compound: GDP => dGDP. dGDP + Thioredoxin disulfide + H2O <=> GDP + Thioredoxin (R02019, EC 1.17.4.1). Catalysed by ribonucleoside-diphosphate reductase alpha chain: cgR_2437; ribonucleoside-diphosphate reductase beta chain: cgR_2432.
Step 4: dGDP <=> dGTP. ATP + dGDP <=> ADP + dGTP (R01857, EC 2.7.4.6). Catalysed by nucleoside-diphosphate kinase: cgR_2252.
Step 5: New starting compound: CDP => dCDP. dCDP + Thioredoxin disulfide + H2O <=> Thioredoxin + CDP (R02024, EC 1.17.4.1). Catalysed by ribonucleoside-diphosphate reductase alpha chain: cgR_2437; ribonucleoside-diphosphate reductase beta chain: cgR_2432.
Step 6: dCDP <=> dCTP. ATP + dCDP <=> ADP + dCTP (R02326, EC 2.7.4.6). Catalysed by nucleoside-diphosphate kinase: cgR_2252.
Step 7: New starting compound: UDP <=> dUDP. dUDP + Thioredoxin disulfide + H2O <=> Thioredoxin + UDP (R02018, EC 1.17.4.1). Catalysed by ribonucleoside-diphosphate reductase alpha chain: cgR_2437; ribonucleoside-diphosphate reductase beta chain: cgR_2432.
Step 8: dUDP <=> dUTP. ATP + dUDP <=> ADP + dUTP (R02331, EC 2.7.4.6). Catalysed by nucleoside-diphosphate kinase: cgR_2252.

Pyrimidine deoxyribonucleotide biosynthesis, UDP => dTTP (module M00938, complete in this genome)
Step 1: UDP <=> dUDP. Reaction R02018 (cgR_2437, cgR_2432), as in step 7 of module M00053.
Step 2: dUDP <=> dUTP. Reaction R02331 (cgR_2252), as in step 8 of module M00053.
Step 3: dUTP => dUMP. dUTP + H2O <=> dUMP + Diphosphate (R02100, EC 3.6.1.23). Catalysed by dUTP diphosphatase: cgR_1734.
Step 4: dUMP => dTMP. dUMP + 5,10-Methylenetetrahydrofolate <=> Dihydrofolate + dTMP (R02101, EC 2.1.1.45). Catalysed by thymidylate synthase: cgR_0959. Alternatively: 5,10-Methylenetetrahydrofolate + dUMP + NADPH + H+ <=> Tetrahydrofolate + dTMP + NADP+ (R06613, EC 2.1.1.148). Catalysed by thymidylate synthase (FAD): cgR_1801.
Step 5: dTMP => dTDP. ATP + dTMP <=> ADP + dTDP (R02094, EC 2.7.4.9). Catalysed by dTMP kinase: cgR_0862.
Step 6: dTDP <=> dTTP. ATP + dTDP <=> ADP + dTTP (R02093, EC 2.7.4.6). Catalysed by nucleoside-diphosphate kinase: cgR_2252.

Guanine ribonucleotide biosynthesis, IMP => GDP,GTP (module M00050, complete in this genome)
Step 1: IMP => Xanthosine 5'-phosphate. IMP + NAD+ + H2O <=> Xanthosine 5'-phosphate + NADH + H+ (R01130, EC 1.1.1.205). Catalysed by IMP dehydrogenase: cgR_0722, cgR_0723.
Step 2: Xanthosine 5'-phosphate => GMP. ATP + Xanthosine 5'-phosphate + Ammonia <=> AMP + Diphosphate + GMP (R01230, EC 6.3.5.2). Catalysed by GMP synthase (glutamine-hydrolysing): cgR_0726, cgR_1600. Alternatively: ATP + Xanthosine 5'-phosphate + L-Glutamine + H2O <=> AMP + Diphosphate + GMP + L-Glutamate (R01231, EC 6.3.5.2). Catalysed by GMP synthase (glutamine-hydrolysing): cgR_0726, cgR_1600.
Step 3: GMP <=> GDP. ATP + GMP <=> ADP + GDP (R00332, EC 2.7.4.8). Catalysed by guanylate kinase: cgR_1655.
Step 4: GDP <=> GTP. ATP + GDP <=> ADP + GTP (R00330, EC 2.7.4.6). Catalysed by nucleoside-diphosphate kinase: cgR_2252.

Pyrimidine ribonucleotide biosynthesis, UMP => UDP/UTP,CDP/CTP (module M00052, complete in this genome)
Step 1: UMP <=> UDP. ATP + UMP <=> ADP + UDP (R00158, EC 2.7.4.22). Catalysed by uridylate kinase: cgR_1852.
Step 2: UDP <=> UTP. ATP + UDP <=> ADP + UTP (R00156, EC 2.7.4.6). Catalysed by nucleoside-diphosphate kinase: cgR_2252.
Step 3: UTP => CTP. ATP + UTP + Ammonia <=> ADP + Orthophosphate + CTP (R00571, EC 6.3.4.2). Catalysed by CTP synthase: cgR_1478. Alternatively: ATP + UTP + L-Glutamine + H2O <=> ADP + Orthophosphate + CTP + L-Glutamate (R00573, EC 6.3.4.2). Catalysed by CTP synthase: cgR_1478.
Step 4: CTP <=> CDP. ATP + CDP <=> ADP + CTP (R00570, EC 2.7.4.6). Catalysed by nucleoside-diphosphate kinase: cgR_2252.

Adenine ribonucleotide biosynthesis, IMP => ADP,ATP (module M00049, complete in this genome)
Step 1: IMP => N6-(1,2-Dicarboxyethyl)-AMP. GTP + IMP + L-Aspartate <=> GDP + Orthophosphate + N6-(1,2-Dicarboxyethyl)-AMP (R01135, EC 6.3.4.4). Catalysed by adenylosuccinate synthase: cgR_2663.
Step 2: N6-(1,2-Dicarboxyethyl)-AMP => AMP. N6-(1,2-Dicarboxyethyl)-AMP <=> Fumarate + AMP (R01083, EC 4.3.2.2). Catalysed by adenylosuccinate lyase: cgR_2502.
Step 3: AMP <=> ADP. ATP + AMP <=> 2 ADP (R00127, EC 2.7.4.3). Catalysed by adenylate kinase: cgR_0670.
Step 4: ADP <=> ATP. ATP + NDP <=> ADP + Nucleoside triphosphate (R00331, EC 2.7.4.6). Catalysed by nucleoside-diphosphate kinase: cgR_2252.

Adenine ribonucleotide degradation, AMP => Urate (module M00958, partly present)
Step 1: AMP => IMP. Reaction R00181. No gene is listed for this step.
Step 2: IMP => Inosine. IMP + H2O <=> Inosine + Orthophosphate (R01126, EC 3.1.3.5). Catalysed by 5'-nucleotidase: cgR_0026, cgR_0412; 5'-nucleotidase: cgR_2128.
Step 3: From the substrate of step 1: AMP => Adenosine. AMP + H2O <=> Adenosine + Orthophosphate (R00183, EC 3.1.3.5). Catalysed by 5'-nucleotidase: cgR_0026, cgR_0412; 5'-nucleotidase: cgR_2128.
Step 4: Adenosine => Inosine. Adenosine + H2O <=> Inosine + Ammonia (R01560, EC 3.5.4.4). Catalysed by purine-nucleoside/S-methyl-5'-thioadenosine phosphorylase / adenosine deaminase: cgR_2036.
Step 5: Inosine <=> Hypoxanthine. Inosine + Orthophosphate <=> Hypoxanthine + alpha-D-Ribose 1-phosphate (R01863, EC 2.4.2.1). Catalysed by purine-nucleoside/S-methyl-5'-thioadenosine phosphorylase / adenosine deaminase: cgR_2036.
Step 6: Hypoxanthine => Xanthine. Reaction R01768 or R01769. No gene is listed for this step.
Step 7: Xanthine => Urate. Reaction R02103 or R02107. No gene is listed for this step.

Guanine ribonucleotide degradation, GMP => Urate (module M00959, partly present)
Step 1: GMP => Guanosine. GMP + H2O <=> Guanosine + Orthophosphate (R01227, EC 3.1.3.5). Catalysed by 5'-nucleotidase: cgR_0026, cgR_0412; 5'-nucleotidase: cgR_2128.
Step 2: Guanosine <=> Guanine. Guanosine + Orthophosphate <=> Guanine + alpha-D-Ribose 1-phosphate (R02147, EC 2.4.2.1). Catalysed by purine-nucleoside/S-methyl-5'-thioadenosine phosphorylase / adenosine deaminase: cgR_2036.
Step 3: Guanine => Xanthine. Reaction R01676. No gene is listed for this step.
Step 4: Xanthine => Urate. Reaction R02103 or R02107. No gene is listed for this step.

Further reactions
* AMP => Adenine. AMP + H2O <=> Adenine + D-Ribose 5-phosphate (R00182, EC 3.2.2.4). Catalysed by AMP nucleosidase: cgR_0113.
* Adenine <=> AMP. AMP + Diphosphate <=> Adenine + 5-Phospho-alpha-D-ribose 1-diphosphate (R00190, EC 2.4.2.7). Catalysed by adenine phosphoribosyltransferase: cgR_1700.
* Hypoxanthine => IMP. IMP + Diphosphate <=> Hypoxanthine + 5-Phospho-alpha-D-ribose 1-diphosphate (R01132, EC 2.4.2.8). Catalysed by hypoxanthine phosphoribosyltransferase: cgR_2598.
* GMP => IMP. IMP + Ammonia + NADP+ <=> GMP + NADPH + H+ (R01134, EC 1.7.1.7). Catalysed by GMP reductase: cgR_2581.
* dGTP => Deoxyguanosine. dGTP + H2O <=> Deoxyguanosine + Triphosphate (R01856, EC 3.1.5.1). Catalysed by dGTPase: cgR_2144.
* dGMP => Deoxyguanosine. dGMP + H2O <=> Deoxyguanosine + Orthophosphate (R01968, EC 3.1.3.5). Catalysed by 5'-nucleotidase: cgR_0026, cgR_0412; 5'-nucleotidase: cgR_2128.
* Guanine => GMP. GMP + Diphosphate <=> Guanine + 5-Phospho-alpha-D-ribose 1-diphosphate (R01229, EC 2.4.2.8). Catalysed by hypoxanthine phosphoribosyltransferase: cgR_2598.
* dGMP <=> dGDP. ATP + dGMP <=> ADP + dGDP (R02090, EC 2.7.4.8). Catalysed by guanylate kinase: cgR_1655.
* Cytosine => Uracil. Cytosine + H2O <=> Uracil + Ammonia (R00974, EC 3.5.4.1). Catalysed by cytosine/creatinine deaminase: cgR_0096.
* Uracil => UMP. UMP + Diphosphate <=> Uracil + 5-Phospho-alpha-D-ribose 1-diphosphate (R00966, EC 2.4.2.9). Catalysed by uracil phosphoribosyltransferase: cgR_0804; pyrimidine operon attenuation protein / uracil phosphoribosyltransferase: cgR_1662.
* UMP => Uridine. UMP + H2O <=> Uridine + Orthophosphate (R00963, EC 3.1.3.5). Catalysed by 5'-nucleotidase: cgR_0026, cgR_0412; 5'-nucleotidase: cgR_2128.
* Uridine => Uracil. Uridine + H2O <=> Uracil + D-Ribose (R01080, EC 3.2.2.3). Catalysed by inosine/uridine nucleosidase: cgR_1429.
* CMP => Cytidine. CMP + H2O <=> Cytidine + Orthophosphate (R00511, EC 3.1.3.5). Catalysed by 5'-nucleotidase: cgR_0026, cgR_0412; 5'-nucleotidase: cgR_2128.
* CMP <=> CDP. ATP + CMP <=> ADP + CDP (R00512, EC 2.7.4.25). Catalysed by CMP/dCMP kinase: cgR_1488.
* Cytidine => Uridine. Cytidine + H2O <=> Uridine + Ammonia (R01878, EC 3.5.4.5). Catalysed by cytidine deaminase: cgR_0911.
* dUMP => dUDP. ATP + dUMP <=> ADP + dUDP (R02098, EC 2.7.4.9). Catalysed by dTMP kinase: cgR_0862.
* dUMP => Deoxyuridine. dUMP + H2O <=> Deoxyuridine + Orthophosphate (R02102, EC 3.1.3.5). Catalysed by 5'-nucleotidase: cgR_0026, cgR_0412; 5'-nucleotidase: cgR_2128.
* dCMP => Deoxycytidine. dCMP + H2O <=> Deoxycytidine + Orthophosphate (R01664, EC 3.1.3.5). Catalysed by 5'-nucleotidase: cgR_0026, cgR_0412; 5'-nucleotidase: cgR_2128.
* dCMP <=> dCDP. ATP + dCMP <=> ADP + dCDP (R01665, EC 2.7.4.25). Catalysed by CMP/dCMP kinase: cgR_1488.
* Deoxycytidine => Deoxyuridine. Deoxycytidine + H2O <=> Deoxyuridine + Ammonia (R02485, EC 3.5.4.5). Catalysed by cytidine deaminase: cgR_0911.
* dCTP => dUTP. dCTP + H2O <=> dUTP + Ammonia (R02325, EC 3.5.4.13). Catalysed by dCTP deaminase: cgR_2737.
* dTMP => Thymidine. dTMP + H2O <=> Thymidine + Orthophosphate (R01569, EC 3.1.3.5). Catalysed by 5'-nucleotidase: cgR_0026, cgR_0412; 5'-nucleotidase: cgR_2128.
* dTTP => dTMP. dTTP + H2O <=> dTMP + Diphosphate (R11323, EC 3.6.1.-). Catalysed by nucleoside triphosphate pyrophosphatase: cgR_0825.
* Inosine => Hypoxanthine. Inosine + H2O <=> Hypoxanthine + D-Ribose (R01770, EC 3.2.2.1, 3.2.2.2). Catalysed by purine nucleosidase: cgR_2720; inosine/uridine nucleosidase: cgR_1429.
* Adenosine => Adenine. Adenosine + H2O <=> Adenine + D-Ribose (R01245, EC 3.2.2.1). Catalysed by purine nucleosidase: cgR_2720.
* Adenosine <=> Adenine. Adenosine + Orthophosphate <=> Adenine + alpha-D-Ribose 1-phosphate (R01561, EC 2.4.2.1). Catalysed by purine-nucleoside/S-methyl-5'-thioadenosine phosphorylase / adenosine deaminase: cgR_2036.
* Xanthine => Xanthosine 5'-phosphate. Xanthosine 5'-phosphate + Diphosphate <=> Xanthine + 5-Phospho-alpha-D-ribose 1-diphosphate (R02142, EC 2.4.2.8). Catalysed by hypoxanthine phosphoribosyltransferase: cgR_2598.
* Xanthosine 5'-phosphate => Xanthosine. Xanthosine 5'-phosphate + H2O <=> Xanthosine + Orthophosphate (R02719, EC 3.1.3.5). Catalysed by 5'-nucleotidase: cgR_0026, cgR_0412; 5'-nucleotidase: cgR_2128.
* Xanthosine => Xanthine. Xanthosine + H2O <=> Xanthine + D-Ribose (R02143, EC 3.2.2.1). Catalysed by purine nucleosidase: cgR_2720.
* UTP => UMP. UTP + H2O <=> UMP + Diphosphate (R00662, EC 3.6.1.-). Catalysed by nucleoside triphosphate pyrophosphatase: cgR_0825.
* CTP => CMP. CTP + H2O <=> CMP + Diphosphate (R00515, EC 3.6.1.-). Catalysed by nucleoside triphosphate pyrophosphatase: cgR_0825.
* Guanosine => Guanine. Guanosine + H2O <=> Guanine + D-Ribose (R01677, EC 3.2.2.1). Catalysed by purine nucleosidase: cgR_2720.
* XTP => Xanthosine 5'-phosphate. XTP + H2O <=> Xanthosine 5'-phosphate + Diphosphate (R02720, EC 3.6.1.66). Catalysed by XTP/dITP diphosphohydrolase: cgR_2413.
* dIDP <=> dITP. ATP + dIDP <=> ADP + dITP (R03530, EC 2.7.4.6). Catalysed by nucleoside-diphosphate kinase: cgR_2252.
* dITP => 2'-Deoxyinosine 5'-phosphate. dITP + H2O <=> 2'-Deoxyinosine 5'-phosphate + Diphosphate (R03531, EC 3.6.1.66). Catalysed by XTP/dITP diphosphohydrolase: cgR_2413.
* 2'-Deoxyinosine 5'-phosphate => Deoxyinosine. 2'-Deoxyinosine 5'-phosphate + H2O <=> Deoxyinosine + Orthophosphate (R12958, EC 3.1.3.5). Catalysed by 5'-nucleotidase: cgR_0026, cgR_0412; 5'-nucleotidase: cgR_2128.
* IDP <=> ITP. ATP + IDP <=> ADP + ITP (R00722, EC 2.7.4.6). Catalysed by nucleoside-diphosphate kinase: cgR_2252.
* dAMP <=> dADP. ATP + dAMP <=> ADP + dADP (R01547, EC 2.7.4.3). Catalysed by adenylate kinase: cgR_0670.
* dAMP => Deoxyadenosine. dAMP + H2O <=> Deoxyadenosine + Orthophosphate (R02088, EC 3.1.3.5). Catalysed by 5'-nucleotidase: cgR_0026, cgR_0412; 5'-nucleotidase: cgR_2128.

Modules complete in this genome
* Adenine ribonucleotide biosynthesis, IMP => ADP,ATP (M00049)
* Guanine ribonucleotide biosynthesis, IMP => GDP,GTP (M00050)
* Pyrimidine ribonucleotide biosynthesis, UMP => UDP/UTP,CDP/CTP (M00052)
* Deoxyribonucleotide biosynthesis, ADP/GDP/CDP/UDP => dATP/dGTP/dCTP/dUTP (M00053)
* Pyrimidine deoxyribonucleotide biosynthesis, UDP => dTTP (M00938)
